# Cardiolipin Biosynthesis CL(10:0/i-15:0/22:0/i-24:0) (SMP0181500, PW183192)

Organism: Homo sapiens
Category: Metabolite Pathway / Metabolic

## Description
Cardiolipin (CL) is an important component of the inner mitochondrial membrane where it constitutes about 20% of the total lipid composition. It is essential for the optimal function of numerous enzymes that are involved in mitochondrial energy metabolism (Wikipedia). Cardiolipin biosynthesis occurs mainly in the mitochondria, but there also exists an alternative synthesis route for CDP-diacylglycerol that takes place in the endoplasmic reticulum. This second route may supplement this pathway. All membrane-localized enzymes are coloured dark green in the image. First, dihydroxyacetone phosphate (or glycerone phosphate) from glycolysis is used by the cytosolic enzyme glycerol-3-phosphate dehydrogenase [NAD(+)] to synthesize sn-glycerol 3-phosphate. Second, the mitochondrial outer membrane enzyme glycerol-3-phosphate acyltransferase esterifies an acyl-group to the sn-1 position of sn-glycerol 3-phosphate to form 1-acyl-sn-glycerol 3-phosphate (lysophosphatidic acid or LPA). Third, the enzyme 1-acyl-sn-glycerol-3-phosphate acyltransferase converts LPA into phosphatidic acid (PA or 1,2-diacyl-sn-glycerol 3-phosphate) by esterifying an acyl-group to the sn-2 position of the glycerol backbone. PA is then transferred to the inner mitochondrial membrane to continue cardiolipin synthesis. Fourth, magnesium-dependent phosphatidate cytidylyltransferase catalyzes the conversion of PA into CDP-diacylglycerol. Fifth, CDP-diacylglycerol--glycerol-3-phosphate 3-phosphatidyltransferase synthesizes phosphatidylglycerophosphate (PGP). Sixth, phosphatidylglycerophosphatase and protein-tyrosine phosphatase dephosphorylates PGP to form phosphatidylglycerol (PG). Last, cardiolipin synthase catalyzes the synthesis of cardiolipin by transferring a phosphatidyl group from a second CDP-diacylglycerol to PG. It requires a divalent metal cation cofactor.

## References
PMID 16678169, PMID 21173190, PMID 22409430, PMID 18238778, PMID 16460752, PMID 24549054, PMID 7772607, PMID 14702039, PMID 17974005